One subsystem of PlantCoreMetabolism v1.3.0 (NAMlab/PlantEd), a genome-scale metabolic model of an organism or community that the file does not name: 3 reactions.

- 0.45 H+ + SULFATE + ATP => APS + PPI in the plastid. SULFATE-ADENYLYLTRANS-RXN:Sulfate adenylyltransferase (EC 2.7.7.4), no gene assigned.
- SULFATE + 0.45 H+ + ATP => APS + PPI in the plastid. SULFATE-ADENYLYLTRANS-RXN:Sulfate adenylyltransferase (EC 2.7.7.4), no gene assigned.
- SULFATE + 0.45 H+ + ATP => APS + PPI in the plastid. SULFATE-ADENYLYLTRANS-RXN:Sulfate adenylyltransferase (EC 2.7.7.4), no gene assigned.

Subsystem: sulfatereductionI(assimilatory)